No description (dengxiao01/model_contorl): Valine, leucine, and isoleucine metabolism
Organism: Lactococcus lactis subsp. lactis Il1403
4 reactions and 5 genes.
The model file names no subsystems; reactions are grouped by the subsystem or pathway that their identifiers have in BiGG, VMH, KEGG or MetaCyc, so a group may be only a fragment of its pathway.

1. mnxr145320, EC 1.1.1.86
   (2R,3R)-2,3-dihydroxy-3-methylpentanoate + NADP(+) <-> H(+) + (S)-2-ethyl-2-hydroxy-3-oxobutanoate + NADPH  (generic compartment 1)
   Genes: ilvC;LL1226;L0080
   Rhea 13493, 13494; MetaNetX MNXR145320

2. mnxr146819, EC 2.2.1.6, 4.1.3.18
   (2S)-2-acetolactate + CO2 <-> H(+) + 2 pyruvate  (generic compartment 1)
   Genes: ilvB;LL1224;L0078 or ilvH;ilvN;LL1225;L0079
   Rhea 25249, 25250; KEGG R00006, R00226; MetaNetX MNXR146819

3. mnxr188277, EC 2.3.3.13, 4.1.3.12
   acetyl-CoA + 3-methyl-2-oxobutanoate + H2O <-> H(+) + CoA + (2S)-2-isopropylmalate  (generic compartment 1)
   Genes: leuA;LL1217.1
   Rhea 21524, 21525; KEGG R01213; MetaNetX MNXR188277

4. mnxr97358, EC 4.2.1.9
   3-methyl-2-oxobutanoate + H2O <-> (2R)-2,3-dihydroxy-3-methylbutanoate  (generic compartment 1)
   Genes: ilvD;LL1223;L0077
   Rhea 20936, 20937; KEGG R01209, R04441; MetaNetX MNXR97358